Ectocarpus_Saccharina_orthofinder (natJimenez/eukaryo_methods): pyruvate fermentation to butanol I
Organism: an organism or community that the file does not name
6 reactions and 16 genes.

reaction | equation | compartment | EC | gene rule | PMID
PYRUFLAVREDUCT-RXN: pyruvate oxidoreductase | pyruvate + CoA + 2 an oxidized ferredoxin [iron-sulfur] cluster ⇌ acetyl-CoA + CO2 + 2 a reduced ferredoxin [iron-sulfur] cluster + H+ | cytosol | - | (CBN78566.1) or (CBN80033.1) or (CBJ28110.1) | -
ACETYL-COA-ACETYLTRANSFER-RXN: acetyl-CoA acetyltransferase | 2 acetyl-CoA ⇌ acetoacetyl-CoA + CoA | cytosol | - | (CBJ28102.1) or (CBN74299.1) or (CBJ49265.1) | -
RXN-11662: (S)-3-hydroxybutanoyl-CoA dehydrogeanse | (S)-3-hydroxybutanoyl-CoA + NAD+ ⇌ acetoacetyl-CoA + NADH + H+ | cytosol | - | (CBJ30498.1) or (CBN77359.1) or (CBJ34040.1) or (CBJ26972.1) or (CBN77038.1) or (CBJ27233.1) or (CBJ48294.1) | -
RXN-11667: (S)-3-hydroxybutanoyl-CoA dehydrogenase | (S)-3-hydroxybutanoyl-CoA ⇌ H2O + crotonyl-CoA | cytosol | - | (CBN74616.1) or (CBJ27233.1) | -
BUTYRYL-COA-DEHYDROGENASE-RXN: butanoyl-CoA dehydrogenase | a reduced electron-transfer flavoprotein + crotonyl-CoA → an oxidized electron-transfer flavoprotein + butanoyl-CoA + H+ | cytosol | - | CBN78251.1 | -
RXN-161: rxn02527 | butan-1-ol + NAD+ ⇌ butan-1-al + NADH + H+ | cytosol | - | CBJ25484.1 | -